# Metabolic pathways - Aliarcobacter cryaerophilus (part 1 of 5)
KEGG pathway acre01100
Organism: Aliarcobacter cryaerophilus (Prokaryotes > Bacteria > Campylobacterota > Aliarcobacter)
Projected from a reference pathway through KEGG orthologs, so not all of it need apply to this organism.
Class: Pathway map

Fatty acid biosynthesis, elongation (module M00083, complete in this genome):
(1) Acetyl-[acyl-carrier protein] + Malonyl-[acyl-carrier protein] <=> Acetoacetyl-[acp]. Acetyl-[acyl-carrier protein] + Malonyl-[acyl-carrier protein] <=> Acetoacetyl-[acp] + CO2 + Acyl-carrier protein (R04355, EC 2.3.1.179, 2.3.1.41). Catalysed by 3-oxoacyl-[acyl-carrier-protein] synthase I: ACRYA_0670; 3-oxoacyl-[acyl-carrier-protein] synthase II: fabF (ACRYA_0231), ACRYA_0655.
(2) Acetoacetyl-[acp] <=> (3R)-3-Hydroxybutanoyl-[acyl-carrier protein]. (3R)-3-Hydroxybutanoyl-[acyl-carrier protein] + NADP+ <=> Acetoacetyl-[acp] + NADPH + H+ (R04533, EC 1.1.1.100). Catalysed by 3-oxoacyl-[acyl-carrier protein] reductase: ACRYA_0130, fabG (ACRYA_0233), ACRYA_0663.
(3) (3R)-3-Hydroxybutanoyl-[acyl-carrier protein] <=> But-2-enoyl-[acyl-carrier protein]. (3R)-3-Hydroxybutanoyl-[acyl-carrier protein] <=> But-2-enoyl-[acyl-carrier protein] + H2O (R04428, EC 4.2.1.59). Catalysed by 3-hydroxyacyl-[acyl-carrier-protein] dehydratase: fabZ (ACRYA_0100), ACRYA_0667.
(4) But-2-enoyl-[acyl-carrier protein] <=> Butyryl-[acp]. Butyryl-[acp] + NAD+ <=> But-2-enoyl-[acyl-carrier protein] + NADH + H+ (R04429, EC 1.3.1.9). Catalysed by enoyl-[acyl-carrier protein] reductase I: fabI (ACRYA_1741). Alternatively: Butyryl-[acp] + NADP+ <=> But-2-enoyl-[acyl-carrier protein] + NADPH + H+ (R04430, EC 1.3.1.10). Catalysed by enoyl-[acyl-carrier protein] reductase I: fabI.
(5) Butyryl-[acp] + Malonyl-[acyl-carrier protein] <=> 3-Oxohexanoyl-[acp]. Butyryl-[acp] + Malonyl-[acyl-carrier protein] <=> 3-Oxohexanoyl-[acp] + CO2 + Acyl-carrier protein (R04952, EC 2.3.1.179, 2.3.1.41). Catalysed by 3-oxoacyl-[acyl-carrier-protein] synthase I: ACRYA_0670; 3-oxoacyl-[acyl-carrier-protein] synthase II: fabF, ACRYA_0655.
(6) 3-Oxohexanoyl-[acp] <=> (3R)-3-Hydroxyhexanoyl-[acyl-carrier protein]. (3R)-3-Hydroxyhexanoyl-[acyl-carrier protein] + NADP+ <=> 3-Oxohexanoyl-[acp] + NADPH + H+ (R04953, EC 1.1.1.100). Catalysed by 3-oxoacyl-[acyl-carrier protein] reductase: ACRYA_0130, fabG, ACRYA_0663.
(7) (3R)-3-Hydroxyhexanoyl-[acyl-carrier protein] <=> trans-Hex-2-enoyl-[acp]. (3R)-3-Hydroxyhexanoyl-[acyl-carrier protein] <=> trans-Hex-2-enoyl-[acp] + H2O (R04954, EC 4.2.1.59). Catalysed by 3-hydroxyacyl-[acyl-carrier-protein] dehydratase: fabZ, ACRYA_0667.
(8) trans-Hex-2-enoyl-[acp] <=> Hexanoyl-[acp]. Hexanoyl-[acp] + NAD+ <=> trans-Hex-2-enoyl-[acp] + NADH + H+ (R04955, EC 1.3.1.9). Catalysed by enoyl-[acyl-carrier protein] reductase I: fabI. Alternatively: Hexanoyl-[acp] + NADP+ <=> trans-Hex-2-enoyl-[acp] + NADPH + H+ (R04956, EC 1.3.1.10). Catalysed by enoyl-[acyl-carrier protein] reductase I: fabI.
(9) Hexanoyl-[acp] + Malonyl-[acyl-carrier protein] <=> 3-Oxooctanoyl-[acp]. Hexanoyl-[acp] + Malonyl-[acyl-carrier protein] <=> 3-Oxooctanoyl-[acp] + CO2 + Acyl-carrier protein (R04957, EC 2.3.1.179, 2.3.1.41). Catalysed by 3-oxoacyl-[acyl-carrier-protein] synthase I: ACRYA_0670; 3-oxoacyl-[acyl-carrier-protein] synthase II: fabF, ACRYA_0655.
(10) 3-Oxooctanoyl-[acp] <=> (3R)-3-Hydroxyoctanoyl-[acyl-carrier protein]. (3R)-3-Hydroxyoctanoyl-[acyl-carrier protein] + NADP+ <=> 3-Oxooctanoyl-[acp] + NADPH + H+ (R04536, EC 1.1.1.100). Catalysed by 3-oxoacyl-[acyl-carrier protein] reductase: ACRYA_0130, fabG, ACRYA_0663.
(11) (3R)-3-Hydroxyoctanoyl-[acyl-carrier protein] <=> trans-Oct-2-enoyl-[acp]. (3R)-3-Hydroxyoctanoyl-[acyl-carrier protein] <=> trans-Oct-2-enoyl-[acp] + H2O (R04537, EC 4.2.1.59). Catalysed by 3-hydroxyacyl-[acyl-carrier-protein] dehydratase: fabZ, ACRYA_0667.
(12) trans-Oct-2-enoyl-[acp] <=> Octanoyl-[acp]. Octanoyl-[acp] + NAD+ <=> trans-Oct-2-enoyl-[acp] + NADH + H+ (R04958, EC 1.3.1.9). Catalysed by enoyl-[acyl-carrier protein] reductase I: fabI. Alternatively: Octanoyl-[acp] + NADP+ <=> trans-Oct-2-enoyl-[acp] + NADPH + H+ (R04959, EC 1.3.1.10). Catalysed by enoyl-[acyl-carrier protein] reductase I: fabI.
(13) Octanoyl-[acp] + Malonyl-[acyl-carrier protein] <=> 3-Oxodecanoyl-[acp]. Octanoyl-[acp] + Malonyl-[acyl-carrier protein] <=> 3-Oxodecanoyl-[acp] + CO2 + Acyl-carrier protein (R04960, EC 2.3.1.179, 2.3.1.41). Catalysed by 3-oxoacyl-[acyl-carrier-protein] synthase I: ACRYA_0670; 3-oxoacyl-[acyl-carrier-protein] synthase II: fabF, ACRYA_0655.
(14) 3-Oxodecanoyl-[acp] <=> (3R)-3-Hydroxydecanoyl-[acyl-carrier protein]. (3R)-3-Hydroxydecanoyl-[acyl-carrier protein] + NADP+ <=> 3-Oxodecanoyl-[acp] + NADPH (R04534, EC 1.1.1.100). Catalysed by 3-oxoacyl-[acyl-carrier protein] reductase: ACRYA_0130, fabG, ACRYA_0663.
(15) (3R)-3-Hydroxydecanoyl-[acyl-carrier protein] <=> trans-Dec-2-enoyl-[acp]. (3R)-3-Hydroxydecanoyl-[acyl-carrier protein] <=> trans-Dec-2-enoyl-[acp] + H2O (R04535, EC 4.2.1.59). Catalysed by 3-hydroxyacyl-[acyl-carrier-protein] dehydratase: fabZ, ACRYA_0667.
(16) trans-Dec-2-enoyl-[acp] <=> Decanoyl-[acp]. Decanoyl-[acp] + NAD+ <=> trans-Dec-2-enoyl-[acp] + NADH + H+ (R04961, EC 1.3.1.9). Catalysed by enoyl-[acyl-carrier protein] reductase I: fabI. Alternatively: Decanoyl-[acp] + NADP+ <=> trans-Dec-2-enoyl-[acp] + NADPH + H+ (R04962, EC 1.3.1.10). Catalysed by enoyl-[acyl-carrier protein] reductase I: fabI.
(17) Decanoyl-[acp] + Malonyl-[acyl-carrier protein] <=> 3-Oxododecanoyl-[acp]. Decanoyl-[acp] + Malonyl-[acyl-carrier protein] <=> 3-Oxododecanoyl-[acp] + CO2 + Acyl-carrier protein (R04963, EC 2.3.1.179, 2.3.1.41). Catalysed by 3-oxoacyl-[acyl-carrier-protein] synthase I: ACRYA_0670; 3-oxoacyl-[acyl-carrier-protein] synthase II: fabF, ACRYA_0655.
(18) 3-Oxododecanoyl-[acp] <=> (3R)-3-Hydroxydodecanoyl-[acyl-carrier protein]. (3R)-3-Hydroxydodecanoyl-[acyl-carrier protein] + NADP+ <=> 3-Oxododecanoyl-[acp] + NADPH + H+ (R04964, EC 1.1.1.100). Catalysed by 3-oxoacyl-[acyl-carrier protein] reductase: ACRYA_0130, fabG, ACRYA_0663.
(19) (3R)-3-Hydroxydodecanoyl-[acyl-carrier protein] <=> trans-Dodec-2-enoyl-[acp]. (3R)-3-Hydroxydodecanoyl-[acyl-carrier protein] <=> trans-Dodec-2-enoyl-[acp] + H2O (R04965, EC 4.2.1.59). Catalysed by 3-hydroxyacyl-[acyl-carrier-protein] dehydratase: fabZ, ACRYA_0667.
(20) trans-Dodec-2-enoyl-[acp] <=> Dodecanoyl-[acyl-carrier protein]. Dodecanoyl-[acyl-carrier protein] + NAD+ <=> trans-Dodec-2-enoyl-[acp] + NADH + H+ (R04724, EC 1.3.1.9). Catalysed by enoyl-[acyl-carrier protein] reductase I: fabI. Alternatively: Dodecanoyl-[acyl-carrier protein] + NADP+ <=> trans-Dodec-2-enoyl-[acp] + NADPH + H+ (R04725, EC 1.3.1.10). Catalysed by enoyl-[acyl-carrier protein] reductase I: fabI.
(21) Dodecanoyl-[acyl-carrier protein] + Malonyl-[acyl-carrier protein] <=> 3-Oxotetradecanoyl-[acp]. Dodecanoyl-[acyl-carrier protein] + Malonyl-[acyl-carrier protein] <=> 3-Oxotetradecanoyl-[acp] + CO2 + Acyl-carrier protein (R04726, EC 2.3.1.179, 2.3.1.41). Catalysed by 3-oxoacyl-[acyl-carrier-protein] synthase I: ACRYA_0670; 3-oxoacyl-[acyl-carrier-protein] synthase II: fabF, ACRYA_0655.
(22) 3-Oxotetradecanoyl-[acp] <=> (3R)-3-Hydroxytetradecanoyl-[acyl-carrier protein]. (3R)-3-Hydroxytetradecanoyl-[acyl-carrier protein] + NADP+ <=> 3-Oxotetradecanoyl-[acp] + NADPH + H+ (R04566, EC 1.1.1.100). Catalysed by 3-oxoacyl-[acyl-carrier protein] reductase: ACRYA_0130, fabG, ACRYA_0663.
(23) (3R)-3-Hydroxytetradecanoyl-[acyl-carrier protein] <=> trans-Tetradec-2-enoyl-[acp]. (3R)-3-Hydroxytetradecanoyl-[acyl-carrier protein] <=> trans-Tetradec-2-enoyl-[acp] + H2O (R04568, EC 4.2.1.59). Catalysed by 3-hydroxyacyl-[acyl-carrier-protein] dehydratase: fabZ, ACRYA_0667.
(24) trans-Tetradec-2-enoyl-[acp] <=> Tetradecanoyl-[acp]. Tetradecanoyl-[acp] + NAD+ <=> trans-Tetradec-2-enoyl-[acp] + NADH + H+ (R04966, EC 1.3.1.9). Catalysed by enoyl-[acyl-carrier protein] reductase I: fabI. Alternatively: Tetradecanoyl-[acp] + NADP+ <=> trans-Tetradec-2-enoyl-[acp] + NADPH + H+ (R04967, EC 1.3.1.10). Catalysed by enoyl-[acyl-carrier protein] reductase I: fabI.
(25) Tetradecanoyl-[acp] + Malonyl-[acyl-carrier protein] <=> 3-Oxohexadecanoyl-[acp]. Tetradecanoyl-[acp] + Malonyl-[acyl-carrier protein] <=> 3-Oxohexadecanoyl-[acp] + CO2 + Acyl-carrier protein (R04968, EC 2.3.1.179, 2.3.1.41). Catalysed by 3-oxoacyl-[acyl-carrier-protein] synthase I: ACRYA_0670; 3-oxoacyl-[acyl-carrier-protein] synthase II: fabF, ACRYA_0655.
(26) 3-Oxohexadecanoyl-[acp] <=> (3R)-3-Hydroxypalmitoyl-[acyl-carrier protein]. (3R)-3-Hydroxypalmitoyl-[acyl-carrier protein] + NADP+ <=> 3-Oxohexadecanoyl-[acp] + NADPH + H+ (R04543, EC 1.1.1.100). Catalysed by 3-oxoacyl-[acyl-carrier protein] reductase: ACRYA_0130, fabG, ACRYA_0663.
(27) (3R)-3-Hydroxypalmitoyl-[acyl-carrier protein] <=> trans-Hexadec-2-enoyl-[acp]. (3R)-3-Hydroxypalmitoyl-[acyl-carrier protein] <=> trans-Hexadec-2-enoyl-[acp] + H2O (R04544, EC 4.2.1.59). Catalysed by 3-hydroxyacyl-[acyl-carrier-protein] dehydratase: fabZ, ACRYA_0667.
(28) trans-Hexadec-2-enoyl-[acp] <=> Hexadecanoyl-[acp]. Hexadecanoyl-[acp] + NAD+ <=> trans-Hexadec-2-enoyl-[acp] + NADH + H+ (R04969, EC 1.3.1.9). Catalysed by enoyl-[acyl-carrier protein] reductase I: fabI. Alternatively: Hexadecanoyl-[acp] + NADP+ <=> trans-Hexadec-2-enoyl-[acp] + NADPH + H+ (R04970, EC 1.3.1.10). Catalysed by enoyl-[acyl-carrier protein] reductase I: fabI.

Valine/isoleucine biosynthesis, pyruvate => valine / 2-oxobutanoate => isoleucine (module M00019, complete in this genome):
(1) Pyruvate <=> (S)-2-Acetolactate. (S)-2-Acetolactate + CO2 <=> 2 Pyruvate (R00226, EC 2.2.1.6). Catalysed by acetolactate synthase I/II/III large subunit: als (ACRYA_0037), ilvI (ACRYA_0984); acetolactate synthase I/III small subunit: ilvH (ACRYA_0983).
(2) (S)-2-Acetolactate <=> 3-Hydroxy-3-methyl-2-oxobutanoic acid (R05071, EC 1.1.1.86). Catalysed by ketol-acid reductoisomerase: ilvC (ACRYA_0199).
(3) 3-Hydroxy-3-methyl-2-oxobutanoic acid => (R)-2,3-Dihydroxy-3-methylbutanoate. (R)-2,3-Dihydroxy-3-methylbutanoate + NADP+ <=> 3-Hydroxy-3-methyl-2-oxobutanoic acid + NADPH + H+ (R04440, EC 1.1.1.86). Catalysed by ketol-acid reductoisomerase: ilvC.
  Alternative to steps 2-3: (S)-2-Acetolactate => (R)-2,3-Dihydroxy-3-methylbutanoate. (R)-2,3-Dihydroxy-3-methylbutanoate + NADP+ <=> (S)-2-Acetolactate + NADPH + H+ (R04439, EC 1.1.1.86). Catalysed by ketol-acid reductoisomerase: ilvC.
(4) (R)-2,3-Dihydroxy-3-methylbutanoate <=> 3-Methyl-2-oxobutanoic acid. (R)-2,3-Dihydroxy-3-methylbutanoate <=> 3-Methyl-2-oxobutanoic acid + H2O (R04441, EC 4.2.1.9). Catalysed by dihydroxy-acid dehydratase: ilvD (ACRYA_1713).
(5) 3-Methyl-2-oxobutanoic acid <=> L-Valine. L-Valine + 2-Oxoglutarate <=> 3-Methyl-2-oxobutanoic acid + L-Glutamate (R01214, EC 2.6.1.42). Catalysed by branched-chain amino acid aminotransferase: ilvE (ACRYA_1888).
(6) New starting compound: 2-Oxobutanoate <=> (S)-2-Aceto-2-hydroxybutanoate. Pyruvate + 2-Oxobutanoate <=> (S)-2-Aceto-2-hydroxybutanoate + CO2 (R08648, EC 2.2.1.6). Catalysed by acetolactate synthase I/II/III large subunit: als, ilvI; acetolactate synthase I/III small subunit: ilvH.
(7) (S)-2-Aceto-2-hydroxybutanoate <=> (R)-3-Hydroxy-3-methyl-2-oxopentanoate (R05069, EC 1.1.1.86). Catalysed by ketol-acid reductoisomerase: ilvC.
(8) (R)-3-Hydroxy-3-methyl-2-oxopentanoate => (R)-2,3-Dihydroxy-3-methylpentanoate. (R)-2,3-Dihydroxy-3-methylpentanoate + NADP+ <=> (R)-3-Hydroxy-3-methyl-2-oxopentanoate + NADPH + H+ (R05068, EC 1.1.1.86). Catalysed by ketol-acid reductoisomerase: ilvC.
(9) (R)-2,3-Dihydroxy-3-methylpentanoate <=> (S)-3-Methyl-2-oxopentanoic acid. (R)-2,3-Dihydroxy-3-methylpentanoate <=> (S)-3-Methyl-2-oxopentanoic acid + H2O (R05070, EC 4.2.1.9). Catalysed by dihydroxy-acid dehydratase: ilvD.
(10) (S)-3-Methyl-2-oxopentanoic acid <=> L-Isoleucine. L-Isoleucine + 2-Oxoglutarate <=> (S)-3-Methyl-2-oxopentanoic acid + L-Glutamate (R02199, EC 2.6.1.42). Catalysed by branched-chain amino acid aminotransferase: ilvE.

Histidine biosynthesis, PRPP => histidine (module M00026, complete in this genome):
(1) 5-Phospho-alpha-D-ribose 1-diphosphate <=> 1-(5-Phospho-D-ribosyl)-ATP. 1-(5-Phospho-D-ribosyl)-ATP + Diphosphate <=> ATP + 5-Phospho-alpha-D-ribose 1-diphosphate (R01071, EC 2.4.2.17). Catalysed by ATP phosphoribosyltransferase: hisG(S) (ACRYA_0385).
(2) 1-(5-Phospho-D-ribosyl)-ATP <=> Phosphoribosyl-AMP. 1-(5-Phospho-D-ribosyl)-ATP + H2O <=> Phosphoribosyl-AMP + Diphosphate (R04035, EC 3.6.1.31). Catalysed by phosphoribosyl-AMP cyclohydrolase / phosphoribosyl-ATP pyrophosphohydrolase: hisIE (ACRYA_1891).
(3) Phosphoribosyl-AMP <=> 5-(5-Phospho-D-ribosylaminoformimino)-1-(5-phosphoribosyl)-imidazole-4-carboxamide. Phosphoribosyl-AMP + H2O <=> 5-(5-Phospho-D-ribosylaminoformimino)-1-(5-phosphoribosyl)-imidazole-4-carboxamide (R04037, EC 3.5.4.19). Catalysed by phosphoribosyl-AMP cyclohydrolase / phosphoribosyl-ATP pyrophosphohydrolase: hisIE.
(4) 5-(5-Phospho-D-ribosylaminoformimino)-1-(5-phosphoribosyl)-imidazole-4-carboxamide <=> N-(5'-Phospho-D-1'-ribulosylformimino)-5-amino-1-(5''-phospho-D-ribosyl)-4-imidazolecarboxamide (R04640, EC 5.3.1.16). Catalysed by phosphoribosylformimino-5-aminoimidazole carboxamide ribotide isomerase: hisA (ACRYA_1506).
(5) N-(5'-Phospho-D-1'-ribulosylformimino)-5-amino-1-(5''-phospho-D-ribosyl)-4-imidazolecarboxamide <=> D-erythro-1-(Imidazol-4-yl)glycerol 3-phosphate. N-(5'-Phospho-D-1'-ribulosylformimino)-5-amino-1-(5''-phospho-D-ribosyl)-4-imidazolecarboxamide + L-Glutamine <=> D-erythro-1-(Imidazol-4-yl)glycerol 3-phosphate + 1-(5'-Phosphoribosyl)-5-amino-4-imidazolecarboxamide + L-Glutamate (R04558, EC 4.3.2.10). Catalysed by imidazole glycerol-phosphate synthase subunit HisF: hisF (ACRYA_1995); imidazole glycerol-phosphate synthase subunit HisH: hisH (ACRYA_1505).
(6) D-erythro-1-(Imidazol-4-yl)glycerol 3-phosphate <=> 3-(Imidazol-4-yl)-2-oxopropyl phosphate. D-erythro-1-(Imidazol-4-yl)glycerol 3-phosphate <=> 3-(Imidazol-4-yl)-2-oxopropyl phosphate + H2O (R03457, EC 4.2.1.19). Catalysed by imidazoleglycerol-phosphate dehydratase: hisB (ACRYA_0707).
(7) 3-(Imidazol-4-yl)-2-oxopropyl phosphate <=> L-Histidinol phosphate. L-Histidinol phosphate + 2-Oxoglutarate <=> 3-(Imidazol-4-yl)-2-oxopropyl phosphate + L-Glutamate (R03243, EC 2.6.1.9). Catalysed by histidinol-phosphate aminotransferase: hisC (ACRYA_1744).
(8) L-Histidinol phosphate <=> L-Histidinol. L-Histidinol phosphate + H2O <=> L-Histidinol + Orthophosphate (R03013, EC 3.1.3.15). Catalysed by histidinol-phosphatase (PHP family): hisJ (ACRYA_1366).
(9) L-Histidinol <=> L-Histidinal. L-Histidinol + NAD+ <=> L-Histidinal + NADH + H+ (R03012, EC 1.1.1.23). Catalysed by histidinol dehydrogenase: hisD (ACRYA_0389).
(10) L-Histidinal <=> L-Histidine. L-Histidinal + H2O + NAD+ <=> L-Histidine + NADH + H+ (R01163, EC 1.1.1.23). Catalysed by histidinol dehydrogenase: hisD.

Methionine biosynthesis, aspartate => homoserine => methionine (module M00017, complete in this genome):
(1) L-Aspartate <=> 4-Phospho-L-aspartate. ATP + L-Aspartate <=> ADP + 4-Phospho-L-aspartate (R00480, EC 2.7.2.4). Catalysed by aspartate kinase: lysC (ACRYA_1007).
(2) 4-Phospho-L-aspartate <=> L-Aspartate 4-semialdehyde. L-Aspartate 4-semialdehyde + Orthophosphate + NADP+ <=> 4-Phospho-L-aspartate + NADPH + H+ (R02291, EC 1.2.1.11). Catalysed by aspartate-semialdehyde dehydrogenase: asd (ACRYA_0556).
(3) L-Aspartate 4-semialdehyde <=> L-Homoserine. L-Homoserine + NAD+ <=> L-Aspartate 4-semialdehyde + NADH + H+ (R01773, EC 1.1.1.3). Catalysed by homoserine dehydrogenase: hom (ACRYA_1962). Alternatively: L-Homoserine + NADP+ <=> L-Aspartate 4-semialdehyde + NADPH + H+ (R01775, EC 1.1.1.3). Catalysed by homoserine dehydrogenase: hom.
(4) L-Homoserine <=> O-Succinyl-L-homoserine. Succinyl-CoA + L-Homoserine <=> CoA + O-Succinyl-L-homoserine (R01777, EC 2.3.1.46). Catalysed by homoserine O-acetyltransferase/O-succinyltransferase: metX (ACRYA_0740).
(5) O-Succinyl-L-homoserine <=> L-Cystathionine. O-Succinyl-L-homoserine + L-Cysteine <=> L-Cystathionine + Succinate (R03260, EC 2.5.1.48). Catalysed by cystathionine gamma-synthase: ACRYA_1543.
(6) From the product of step 3: L-Homoserine <=> O-Phospho-L-homoserine. ATP + L-Homoserine <=> ADP + O-Phospho-L-homoserine (R01771, EC 2.7.1.39). Catalysed by homoserine kinase: thrB (ACRYA_0216).
(7) O-Phospho-L-homoserine <=> L-Cystathionine. Reaction R13363. No gene is listed for this step.
(8) L-Cystathionine <=> L-Homocysteine. L-Cystathionine + H2O <=> L-Homocysteine + Ammonia + Pyruvate (R01286, EC 4.4.1.13). Catalysed by cysteine-S-conjugate beta-lyase: metC (ACRYA_1542); cysteine-S-conjugate beta-lyase: ACRYA_1257.
(9) L-Homocysteine <=> L-Methionine. 5-Methyltetrahydrofolate + L-Homocysteine <=> Tetrahydrofolate + L-Methionine (R00946, EC 2.1.1.13). Catalysed by 5-methyltetrahydrofolate--homocysteine methyltransferase: metH (ACRYA_1886). Alternatively: 5-Methyltetrahydropteroyltri-L-glutamate + L-Homocysteine <=> Tetrahydropteroyltri-L-glutamate + L-Methionine (R04405, EC 2.1.1.14). Catalysed by 5-methyltetrahydropteroyltriglutamate--homocysteine methyltransferase: metE (ACRYA_0359).

Heme biosynthesis, plants and bacteria, glutamate => heme (module M00121, complete in this genome):
(1) L-Glutamate <=> L-Glutamyl-tRNA(Glu). tRNA(Glu) + L-Glutamate + ATP <=> L-Glutamyl-tRNA(Glu) + Diphosphate + AMP (R05578, EC 6.1.1.17). Catalysed by glutamyl-tRNA synthetase: gltX1 (ACRYA_1090), gltX2 (ACRYA_1999).
(2) L-Glutamyl-tRNA(Glu) <=> (S)-4-Amino-5-oxopentanoate. L-Glutamyl-tRNA(Glu) + NADPH + H+ <=> (S)-4-Amino-5-oxopentanoate + tRNA(Glu) + NADP+ (R04109, EC 1.2.1.70). Catalysed by glutamyl-tRNA reductase: hemA (ACRYA_0392).
(3) (S)-4-Amino-5-oxopentanoate <=> 5-Aminolevulinate. 5-Aminolevulinate <=> (S)-4-Amino-5-oxopentanoate (R02272, EC 5.4.3.8). Catalysed by glutamate-1-semialdehyde 2,1-aminomutase: hemL (ACRYA_1228).
(4) 5-Aminolevulinate <=> Porphobilinogen. 2 5-Aminolevulinate <=> Porphobilinogen + 2 H2O (R00036, EC 4.2.1.24). Catalysed by porphobilinogen synthase: hemB (ACRYA_0794).
(5) Porphobilinogen <=> Hydroxymethylbilane. 4 Porphobilinogen + H2O <=> Hydroxymethylbilane + 4 Ammonia (R00084, EC 2.5.1.61). Catalysed by hydroxymethylbilane synthase: hemC (ACRYA_1685).
(6) Hydroxymethylbilane <=> Uroporphyrinogen III. Hydroxymethylbilane <=> Uroporphyrinogen III + H2O (R03165, EC 4.2.1.75). Catalysed by uroporphyrinogen-III synthase: hemD (ACRYA_0976).
(7) Uroporphyrinogen III <=> Coproporphyrinogen III. Uroporphyrinogen III <=> Coproporphyrinogen III + 4 CO2 (R03197, EC 4.1.1.37). Catalysed by uroporphyrinogen decarboxylase: hemE (ACRYA_0558).
(8) Coproporphyrinogen III <=> Protoporphyrinogen IX. Coproporphyrinogen III + 2 S-Adenosyl-L-methionine <=> Protoporphyrinogen IX + 2 CO2 + 2 L-Methionine + 2 5'-Deoxyadenosine (R06895, EC 1.3.98.3). Catalysed by oxygen-independent coproporphyrinogen III oxidase: hemN2 (ACRYA_1015).
(9) Protoporphyrinogen IX <=> Protoporphyrin. Protoporphyrinogen IX + 3 Acceptor <=> Protoporphyrin + 3 Reduced acceptor (R12605, EC 1.3.99.-). Catalysed by protoporphyrinogen IX oxidase: ACRYA_1989.
(10) Protoporphyrin <=> Heme. Protoporphyrin + Fe2+ <=> Heme + 2 H+ (R00310, EC 4.98.1.1). Catalysed by protoporphyrin/coproporphyrin ferrochelatase: hemH1 (ACRYA_0892), hemH2 (ACRYA_1451).

Deoxyribonucleotide biosynthesis, ADP/GDP/CDP/UDP => dATP/dGTP/dCTP/dUTP (module M00053, complete in this genome):
(1) ADP <=> dADP. dADP + Thioredoxin disulfide + H2O <=> Thioredoxin + ADP (R02017, EC 1.17.4.1). Catalysed by ribonucleoside-diphosphate reductase alpha chain: nrdA (ACRYA_1965); ribonucleoside-diphosphate reductase beta chain: nrdB (ACRYA_1966).
(2) dADP <=> dATP. ATP + dADP <=> ADP + dATP (R01137, EC 2.7.4.6). Catalysed by nucleoside-diphosphate kinase: ndk (ACRYA_1677).
(3) New starting compound: GDP <=> dGDP. dGDP + Thioredoxin disulfide + H2O <=> GDP + Thioredoxin (R02019, EC 1.17.4.1). Catalysed by ribonucleoside-diphosphate reductase alpha chain: nrdA; ribonucleoside-diphosphate reductase beta chain: nrdB.
(4) dGDP <=> dGTP. ATP + dGDP <=> ADP + dGTP (R01857, EC 2.7.4.6). Catalysed by nucleoside-diphosphate kinase: ndk.
(5) New starting compound: CDP <=> dCDP. dCDP + Thioredoxin disulfide + H2O <=> Thioredoxin + CDP (R02024, EC 1.17.4.1). Catalysed by ribonucleoside-diphosphate reductase alpha chain: nrdA; ribonucleoside-diphosphate reductase beta chain: nrdB.
(6) dCDP <=> dCTP. ATP + dCDP <=> ADP + dCTP (R02326, EC 2.7.4.6). Catalysed by nucleoside-diphosphate kinase: ndk.
(7) New starting compound: UDP <=> dUDP. dUDP + Thioredoxin disulfide + H2O <=> Thioredoxin + UDP (R02018, EC 1.17.4.1). Catalysed by ribonucleoside-diphosphate reductase alpha chain: nrdA; ribonucleoside-diphosphate reductase beta chain: nrdB.
(8) dUDP <=> dUTP. ATP + dUDP <=> ADP + dUTP (R02331, EC 2.7.4.6). Catalysed by nucleoside-diphosphate kinase: ndk.

Gluconeogenesis, oxaloacetate => fructose-6P (module M00003, complete in this genome):
(1) Oxaloacetate <=> Phosphoenolpyruvate. ATP + Oxaloacetate <=> ADP + Phosphoenolpyruvate + CO2 (R00341, EC 4.1.1.49). Catalysed by phosphoenolpyruvate carboxykinase (ATP): pckA (ACRYA_1100).
(2) Phosphoenolpyruvate <=> 2-Phospho-D-glycerate. 2-Phospho-D-glycerate <=> Phosphoenolpyruvate + H2O (R00658, EC 4.2.1.11). Catalysed by enolase 1/2/3: eno (ACRYA_0293).
(3) 2-Phospho-D-glycerate <=> 3-Phospho-D-glycerate (R01518, EC 5.4.2.12). Catalysed by 2,3-bisphosphoglycerate-independent phosphoglycerate mutase: pgm (ACRYA_0426).
(4) 3-Phospho-D-glycerate <=> 3-Phospho-D-glyceroyl phosphate. ATP + 3-Phospho-D-glycerate <=> ADP + 3-Phospho-D-glyceroyl phosphate (R01512, EC 2.7.2.3). Catalysed by phosphoglycerate kinase: pgk (ACRYA_1739).
(5) 3-Phospho-D-glyceroyl phosphate <=> D-Glyceraldehyde 3-phosphate. D-Glyceraldehyde 3-phosphate + Orthophosphate + NAD+ <=> 3-Phospho-D-glyceroyl phosphate + NADH + H+ (R01061, EC 1.2.1.12). Catalysed by glyceraldehyde 3-phosphate dehydrogenase (phosphorylating): gapA (ACRYA_1738), ACRYA_1923.
(6) D-Glyceraldehyde 3-phosphate <=> Glycerone phosphate (R01015, EC 5.3.1.1). Catalysed by triosephosphate isomerase (TIM): tpiA (ACRYA_1740).
(7) Glycerone phosphate + D-Glyceraldehyde 3-phosphate <=> D-Fructose 1,6-bisphosphate. D-Fructose 1,6-bisphosphate <=> Glycerone phosphate + D-Glyceraldehyde 3-phosphate (R01068, EC 4.1.2.13). Catalysed by fructose-bisphosphate aldolase, class II: fbaA (ACRYA_0248).
(8) D-Fructose 1,6-bisphosphate <=> D-Fructose 6-phosphate. D-Fructose 1,6-bisphosphate + H2O <=> D-Fructose 6-phosphate + Orthophosphate (R00762, EC 3.1.3.11). Catalysed by fructose-1,6-bisphosphatase I: fbp (ACRYA_1095).

PreQ1 biosynthesis, GTP => 7-Aminomethyl-7-deazaguanine (module M00988, complete in this genome):
(1) GTP <=> Formamidopyrimidine nucleoside triphosphate. GTP + H2O <=> Formamidopyrimidine nucleoside triphosphate (R00428, EC 3.5.4.16). Catalysed by GTP cyclohydrolase IA: folE (ACRYA_0084); GTP cyclohydrolase I: ACRYA_0309.
(2) Formamidopyrimidine nucleoside triphosphate <=> 2,5-Diaminopyrimidine nucleoside triphosphate. Formamidopyrimidine nucleoside triphosphate + H2O <=> 2,5-Diaminopyrimidine nucleoside triphosphate + Formate (R05046, EC 3.5.4.16). Catalysed by GTP cyclohydrolase IA: folE; GTP cyclohydrolase I: ACRYA_0309.
(3) 2,5-Diaminopyrimidine nucleoside triphosphate <=> 2,5-Diamino-6-(5'-triphosphoryl-3',4'-trihydroxy-2'-oxopentyl)-amino-4-oxopyrimidine (R05048, EC 3.5.4.16). Catalysed by GTP cyclohydrolase IA: folE; GTP cyclohydrolase I: ACRYA_0309.
(4) 2,5-Diamino-6-(5'-triphosphoryl-3',4'-trihydroxy-2'-oxopentyl)-amino-4-oxopyrimidine <=> 7,8-Dihydroneopterin 3'-triphosphate. 7,8-Dihydroneopterin 3'-triphosphate + H2O <=> 2,5-Diamino-6-(5'-triphosphoryl-3',4'-trihydroxy-2'-oxopentyl)-amino-4-oxopyrimidine (R04639, EC 3.5.4.16). Catalysed by GTP cyclohydrolase IA: folE; GTP cyclohydrolase I: ACRYA_0309.
(5) 7,8-Dihydroneopterin 3'-triphosphate <=> 6-Carboxy-5,6,7,8-tetrahydropterin. 7,8-Dihydroneopterin 3'-triphosphate + H2O <=> 6-Carboxy-5,6,7,8-tetrahydropterin + Acetaldehyde + Triphosphate (R09959, EC 4.1.2.50). Catalysed by 6-pyruvoyltetrahydropterin/6-carboxytetrahydropterin synthase: queD (ACRYA_0235).
(6) 6-Carboxy-5,6,7,8-tetrahydropterin <=> 7-Carboxy-7-carbaguanine. 6-Carboxy-5,6,7,8-tetrahydropterin <=> 7-Carboxy-7-carbaguanine + Ammonia (R10002, EC 4.3.99.3). Catalysed by 7-carboxy-7-deazaguanine synthase: queE (ACRYA_0234).
(7) 7-Carboxy-7-carbaguanine <=> 7-Cyano-7-carbaguanine. 2 ATP + Ammonia + 7-Carboxy-7-carbaguanine <=> 2 AMP + 2 Diphosphate + 7-Cyano-7-carbaguanine (R09978, EC 6.3.4.20). Catalysed by 7-cyano-7-deazaguanine synthase: queC (ACRYA_0236).
(8) 7-Cyano-7-carbaguanine <=> 7-Aminomethyl-7-carbaguanine. 7-Aminomethyl-7-carbaguanine + 2 NADP+ <=> 7-Cyano-7-carbaguanine + 2 NADPH + 2 H+ (R07605, EC 1.7.1.13). Catalysed by 7-cyano-7-deazaguanine reductase: queF (ACRYA_0005).

Lysine biosynthesis, DAP dehydrogenase pathway, aspartate => lysine (module M00526, complete in this genome):
(1) L-Aspartate <=> 4-Phospho-L-aspartate. Reaction R00480 (lysC), as in step 1 of module M00017.
(2) 4-Phospho-L-aspartate <=> L-Aspartate 4-semialdehyde. Reaction R02291 (asd), as in step 2 of module M00017.
(3) L-Aspartate 4-semialdehyde <=> (2S,4S)-4-Hydroxy-2,3,4,5-tetrahydrodipicolinate. L-Aspartate 4-semialdehyde + Pyruvate <=> (2S,4S)-4-Hydroxy-2,3,4,5-tetrahydrodipicolinate + H2O (R10147, EC 4.3.3.7). Catalysed by 4-hydroxy-tetrahydrodipicolinate synthase: dapA (ACRYA_0870).
(4) (2S,4S)-4-Hydroxy-2,3,4,5-tetrahydrodipicolinate <=> 2,3,4,5-Tetrahydrodipicolinate. 2,3,4,5-Tetrahydrodipicolinate + NAD+ + H2O <=> (2S,4S)-4-Hydroxy-2,3,4,5-tetrahydrodipicolinate + NADH + H+ (R04198, EC 1.17.1.8). Catalysed by 4-hydroxy-tetrahydrodipicolinate reductase: dapB (ACRYA_1702). Alternatively: 2,3,4,5-Tetrahydrodipicolinate + NADP+ + H2O <=> (2S,4S)-4-Hydroxy-2,3,4,5-tetrahydrodipicolinate + NADPH + H+ (R04199, EC 1.17.1.8). Catalysed by 4-hydroxy-tetrahydrodipicolinate reductase: dapB.
(5) 2,3,4,5-Tetrahydrodipicolinate <=> L-2-Amino-6-oxoheptanedioate. L-2-Amino-6-oxoheptanedioate <=> 2,3,4,5-Tetrahydrodipicolinate + H2O (R04336). Non-enzymatic.
(6) L-2-Amino-6-oxoheptanedioate <=> meso-2,6-Diaminoheptanedioate. meso-2,6-Diaminoheptanedioate + NADP+ + H2O <=> L-2-Amino-6-oxoheptanedioate + Ammonia + NADPH + H+ (R02755, EC 1.4.1.16). Catalysed by diaminopimelate dehydrogenase: ddh (ACRYA_1021).
(7) meso-2,6-Diaminoheptanedioate <=> L-Lysine. meso-2,6-Diaminoheptanedioate <=> L-Lysine + CO2 (R00451, EC 4.1.1.20). Catalysed by diaminopimelate decarboxylase: lysA (ACRYA_1742).

Shikimate pathway, phosphoenolpyruvate + erythrose-4P => chorismate (module M00022, complete in this genome):
(1) Phosphoenolpyruvate + D-Erythrose 4-phosphate <=> 2-Dehydro-3-deoxy-D-arabino-heptonate 7-phosphate. Phosphoenolpyruvate + D-Erythrose 4-phosphate + H2O <=> 2-Dehydro-3-deoxy-D-arabino-heptonate 7-phosphate + Orthophosphate (R01826, EC 2.5.1.54). Catalysed by 3-deoxy-7-phosphoheptulonate synthase: aroG (ACRYA_1839).
(2) 2-Dehydro-3-deoxy-D-arabino-heptonate 7-phosphate <=> 3-Dehydroquinate. 2-Dehydro-3-deoxy-D-arabino-heptonate 7-phosphate <=> 3-Dehydroquinate + Orthophosphate (R03083, EC 4.2.3.4). Catalysed by 3-dehydroquinate synthase: aroB (ACRYA_0942).
(3) 3-Dehydroquinate <=> 3-Dehydroshikimate. 3-Dehydroquinate <=> 3-Dehydroshikimate + H2O (R03084, EC 4.2.1.10). Catalysed by 3-dehydroquinate dehydratase II: aroD (ACRYA_1495).
(4) 3-Dehydroshikimate <=> Shikimate. Shikimate + NADP+ <=> 3-Dehydroshikimate + NADPH + H+ (R02413, EC 1.1.1.25). Catalysed by shikimate dehydrogenase: aroE (ACRYA_0824).
(5) Shikimate <=> Shikimate 3-phosphate. ATP + Shikimate <=> ADP + Shikimate 3-phosphate (R02412, EC 2.7.1.71). Catalysed by shikimate kinase: aroK (ACRYA_0388).
(6) Shikimate 3-phosphate <=> 5-O-(1-Carboxyvinyl)-3-phosphoshikimate. Phosphoenolpyruvate + Shikimate 3-phosphate <=> Orthophosphate + 5-O-(1-Carboxyvinyl)-3-phosphoshikimate (R03460, EC 2.5.1.19). Catalysed by 3-phosphoshikimate 1-carboxyvinyltransferase: aroA (ACRYA_0226).
(7) 5-O-(1-Carboxyvinyl)-3-phosphoshikimate <=> Chorismate. 5-O-(1-Carboxyvinyl)-3-phosphoshikimate <=> Chorismate + Orthophosphate (R01714, EC 4.2.3.5). Catalysed by chorismate synthase: aroC (ACRYA_1635).

Citrate cycle, first carbon oxidation, oxaloacetate => 2-oxoglutarate (module M00010, complete in this genome):
(1) Oxaloacetate + Acetyl-CoA <=> Citrate. Citrate + CoA <=> Acetyl-CoA + H2O + Oxaloacetate (R00351, EC 2.3.3.1, 2.3.3.5). Catalysed by citrate synthase: gltA (ACRYA_1658); 2-methylcitrate synthase: prpC (ACRYA_1835).
(2) Citrate <=> Isocitrate. Citrate <=> cis-Aconitate + H2O (R01325, EC 4.2.1.3). Catalysed by aconitate hydratase 2 / 2-methylisocitrate dehydratase: acnB (ACRYA_1110). Then: Isocitrate <=> cis-Aconitate + H2O (R01900, EC 4.2.1.3). Catalysed by aconitate hydratase 2 / 2-methylisocitrate dehydratase: acnB. Alternatively: Citrate <=> Isocitrate (R01324, EC 4.2.1.3). Catalysed by aconitate hydratase 2 / 2-methylisocitrate dehydratase: acnB.
(3) Isocitrate <=> 2-Oxoglutarate. Isocitrate + NADP+ <=> Oxalosuccinate + NADPH + H+ (R01899, EC 1.1.1.42). Catalysed by isocitrate dehydrogenase: icd (ACRYA_1028). Then: Oxalosuccinate <=> 2-Oxoglutarate + CO2 (R00268, EC 1.1.1.42). Catalysed by isocitrate dehydrogenase: icd. Alternatively: Isocitrate + NADP+ <=> 2-Oxoglutarate + CO2 + NADPH + H+ (R00267, EC 1.1.1.42). Catalysed by isocitrate dehydrogenase: icd.

UDP-MurNAc biosynthesis, Fru-6P => UDP-MurNAc (module M00995, complete in this genome):
(1) D-Fructose 6-phosphate <=> D-Glucosamine 6-phosphate. L-Glutamine + D-Fructose 6-phosphate <=> L-Glutamate + D-Glucosamine 6-phosphate (R00768, EC 2.6.1.16). Catalysed by glutamine---fructose-6-phosphate transaminase (isomerizing): glmS (ACRYA_1525).
(2) D-Glucosamine 6-phosphate <=> alpha-D-Glucosamine 1-phosphate. alpha-D-Glucosamine 1-phosphate <=> D-Glucosamine 6-phosphate (R02060, EC 5.4.2.10). Catalysed by phosphoglucosamine mutase: glmM (ACRYA_1905).
(3) alpha-D-Glucosamine 1-phosphate <=> N-Acetyl-alpha-D-glucosamine 1-phosphate. Acetyl-CoA + alpha-D-Glucosamine 1-phosphate <=> CoA + N-Acetyl-alpha-D-glucosamine 1-phosphate (R05332, EC 2.3.1.157). Catalysed by bifunctional UDP-N-acetylglucosamine pyrophosphorylase / glucosamine-1-phosphate N-acetyltransferase: glmU (ACRYA_0163).
(4) N-Acetyl-alpha-D-glucosamine 1-phosphate <=> UDP-N-acetyl-alpha-D-glucosamine. UTP + N-Acetyl-alpha-D-glucosamine 1-phosphate <=> Diphosphate + UDP-N-acetyl-alpha-D-glucosamine (R00416, EC 2.7.7.23). Catalysed by bifunctional UDP-N-acetylglucosamine pyrophosphorylase / glucosamine-1-phosphate N-acetyltransferase: glmU.
(5) UDP-N-acetyl-alpha-D-glucosamine <=> UDP-N-acetyl-3-(1-carboxyvinyl)-D-glucosamine. Phosphoenolpyruvate + UDP-N-acetyl-alpha-D-glucosamine <=> UDP-N-acetyl-3-(1-carboxyvinyl)-D-glucosamine + Orthophosphate (R00660, EC 2.5.1.7). Catalysed by UDP-N-acetylglucosamine 1-carboxyvinyltransferase: murA (ACRYA_0512).
(6) UDP-N-acetyl-3-(1-carboxyvinyl)-D-glucosamine <=> UDP-N-acetylmuramate. UDP-N-acetylmuramate + NAD+ <=> UDP-N-acetyl-3-(1-carboxyvinyl)-D-glucosamine + NADH + H+ (R03191, EC 1.3.1.98). Catalysed by UDP-N-acetylmuramate dehydrogenase: murB (ACRYA_0116). Alternatively: UDP-N-acetylmuramate + NADP+ <=> UDP-N-acetyl-3-(1-carboxyvinyl)-D-glucosamine + NADPH + H+ (R03192, EC 1.3.1.98). Catalysed by UDP-N-acetylmuramate dehydrogenase: murB.

Tryptophan biosynthesis, chorismate => tryptophan (module M00023, complete in this genome):
(1) Chorismate <=> Anthranilate. Chorismate + Ammonia <=> Anthranilate + Pyruvate + H2O (R00985, EC 4.1.3.27). Catalysed by anthranilate synthase component I: trpE (ACRYA_1281); anthranilate synthase component II: trpG (ACRYA_0088). Alternatively: Chorismate + L-Glutamine <=> Anthranilate + Pyruvate + L-Glutamate (R00986, EC 4.1.3.27). Catalysed by anthranilate synthase component I: trpE; anthranilate synthase component II: trpG.
(2) Anthranilate <=> N-(5-Phospho-D-ribosyl)anthranilate. N-(5-Phospho-D-ribosyl)anthranilate + Diphosphate <=> Anthranilate + 5-Phospho-alpha-D-ribose 1-diphosphate (R01073, EC 2.4.2.18). Catalysed by anthranilate phosphoribosyltransferase: trpD (ACRYA_1131).
(3) N-(5-Phospho-D-ribosyl)anthranilate <=> 1-(2-Carboxyphenylamino)-1-deoxy-D-ribulose 5-phosphate (R03509, EC 5.3.1.24). Catalysed by phosphoribosylanthranilate isomerase: trpF (ACRYA_1077).
(4) 1-(2-Carboxyphenylamino)-1-deoxy-D-ribulose 5-phosphate <=> Indoleglycerol phosphate. 1-(2-Carboxyphenylamino)-1-deoxy-D-ribulose 5-phosphate <=> Indoleglycerol phosphate + CO2 + H2O (R03508, EC 4.1.1.48). Catalysed by indole-3-glycerol phosphate synthase: trpC (ACRYA_1068).
(5) Indoleglycerol phosphate <=> L-Tryptophan. L-Serine + Indoleglycerol phosphate <=> L-Tryptophan + D-Glyceraldehyde 3-phosphate + H2O (R02722, EC 4.2.1.20). Catalysed by tryptophan synthase alpha chain: trpA (ACRYA_1160); tryptophan synthase beta chain: trpB1 (ACRYA_1538), trpB2 (ACRYA_2008).
